Pathway: Cyanoamino acid metabolism - Nitratidesulfovibrio vulgaris RCH1
KEGG pathway dvg00460
Organism: Nitratidesulfovibrio vulgaris RCH1 (Prokaryotes > Bacteria > Thermodesulfobacteriota > Nitratidesulfovibrio)
Derived from the reference map by orthology, which does not show that the pathway is active here.
Class: Metabolism > Metabolism of other amino acids

Reactions:
  Formamide => Ammonia. Formamide + H2O <=> Formate + Ammonia (R00524, EC 3.5.1.49). Catalysed by formamidase: Deval_1077.
  L-Asparagine => L-Aspartate. L-Asparagine + H2O <=> L-Aspartate + Ammonia (R00485, EC 3.5.1.1). Catalysed by L-asparaginase / beta-aspartyl-peptidase: Deval_2088.
  Glycine <=> L-Serine. 5,10-Methylenetetrahydrofolate + Glycine + H2O <=> Tetrahydrofolate + L-Serine (R00945, EC 2.1.2.1). Catalysed by glycine hydroxymethyltransferase: Deval_1111.
